One subsystem of filtered-Reactions.tbl (DriesClose/Validation-PaRMMoSaHN), a genome-scale metabolic model of an organism or community that the file does not name: 24 reactions and 1 gene.

1. 2,5-dioxopentanoate:NADP+ 5-oxidoreductase, EC 1.2.1.3, 1.1.1.70
   H2O + NADP + 2,5-Dioxopentanoate ⇌ 2 H+ + 2-Oxoglutarate + NADPH  (cytosol)
   Genes: OCPOBL_10960

2. Acetaldehyde:NAD+ oxidoreductase, EC 1.2.1.3, 1.1.1.70
   H2O + NAD + Acetaldehyde → 2 H+ + NADH + Acetate  (cytosol)
   Genes: OCPOBL_10960

3. 3-aminopropanal:NAD+ oxidoreductase, EC 1.2.1.3, 1.1.1.70
   2 H+ + NADH + beta-Alanine ⇌ H2O + NAD + 3-Aminopropanal  (cytosol)
   Genes: OCPOBL_10960

4. D-Glyceraldehyde:NAD+ oxidoreductase, EC 1.2.1.3, 1.1.1.70
   H2O + NAD + D-Glyceraldehyde → 2 H+ + NADH + Glycerate  (cytosol)
   Genes: OCPOBL_10960

5. 4-Aminobutyraldehyde:NAD+ oxidoreductase, EC 1.2.1.3, 1.1.1.70
   H2O + NADP + 4-Aminobutanal → 2 H+ + NADPH + GABA  (cytosol)
   Genes: OCPOBL_10960

6. 4-aminobutanal:NAD+ 1-oxidoreductase, EC 1.2.1.3, 1.1.1.70
   H2O + NAD + 4-Aminobutanal → 2 H+ + NADH + GABA  (cytosol)
   Genes: OCPOBL_10960

7. Indole-3-acetaldehyde:NAD+ oxidoreductase, EC 1.2.1.3, 1.1.1.70
   H2O + NAD + Indoleacetaldehyde ⇌ 2 H+ + NADH + Indoleacetate  (cytosol)
   Genes: OCPOBL_10960

8. 2-Propyn-1-al:NAD+ oxidoreductase, EC 1.2.1.3, 1.1.1.70
   H2O + NAD + 2-Propyn-1-al ⇌ 2 H+ + NADH + Propynoate  (cytosol)
   Genes: OCPOBL_10960

9. D-Glucuronolactone:NAD+ oxidoreductase, EC 1.2.1.3, 1.1.1.70
   2 H2O + NAD + Glucurone → 3 H+ + NADH + D-Glucarate  (cytosol)
   Genes: OCPOBL_10960

10. 4-Trimethylammoniobutanal:NAD+ 1-oxidoreductase, EC 1.2.1.3, 1.1.1.70
   H2O + NAD + 4-Trimethylammoniobutanal ⇌ 2 H+ + NADH + gamma-butyrobetaine  (cytosol)
   Genes: OCPOBL_10960

11. 3,4-Dihydroxyphenylacetaldehyde:NAD+ oxidoreductase, EC 1.2.1.3, 1.1.1.70
   H2O + NAD + Protocatechuatealdehyde ⇌ 2 H+ + NADH + Homoprotocatechuate  (cytosol)
   Genes: OCPOBL_10960

12. (S)-Methylmalonate semialdehyde:NAD+ oxidoreductase, EC 1.2.1.3, 1.1.1.70
   H2O + NAD + 3-Oxo-2-methylpropanoate ⇌ 2 H+ + NADH + Methylmalonate  (cytosol)
   Genes: OCPOBL_10960

13. Imidazole acetaldehyde:NAD+ oxidoreductase, EC 1.2.1.3, 1.1.1.70
   H2O + NAD + Imidazole acetaldehyde ⇌ 2 H+ + NADH + 4-Imidazoleacetate  (cytosol)
   Genes: OCPOBL_10960

14. 3alpha,7alpha-Dihydroxy-5beta-cholestan-26-al:NAD+ oxidoreductase, EC 1.2.1.3, 1.1.1.70
   H2O + NAD + 3alpha,7alpha-Dihydroxy-5beta-cholestan-26-al ⇌ 2 H+ + NADH + 3alpha,7alpha-Dihydroxy-5beta-cholestanate  (cytosol)
   Genes: OCPOBL_10960

15. 3,4-Dihydroxymandelaldehyde:NAD+ oxidoreductase, EC 1.2.1.3, 1.1.1.70
   H2O + NAD + 3,4-Dihydroxymandelaldehyde ⇌ 2 H+ + NADH + Dihydroxymandelic acid  (cytosol)
   Genes: OCPOBL_10960

16. 3-Methoxy-4-hydroxyphenylglycolaldehyde:NAD+ oxidoreductase, EC 1.2.1.3, 1.1.1.70
   H2O + NAD + 3-Methoxy-4-hydroxyphenylglycolaldehyde ⇌ 2 H+ + NADH + Vanillylmandelic acid  (cytosol)
   Genes: OCPOBL_10960

17. 5-Hydroxyindoleacetaldehyde:NAD+ oxidoreductase, EC 1.2.1.3, 1.1.1.70
   H2O + NAD + 5-Hydroxyindoleacetaldehyde ⇌ 2 H+ + NADH + 5-Hydroxyindoleacetate  (cytosol)
   Genes: OCPOBL_10960

18. N4-Acetylaminobutanal:NAD+ oxidoreductase, EC 1.2.1.3, 1.1.1.70
   H2O + NAD + N4-Acetylaminobutanal ⇌ 2 H+ + NADH + 4-Acetamidobutanoate  (cytosol)
   Genes: OCPOBL_10960

19. Chloroacetaldehyde:NAD+ oxidoreductase, EC 1.2.1.3, 1.1.1.70
   H2O + NAD + 2-Chloroethanal ⇌ 2 H+ + NADH + Chloroacetic acid  (cytosol)
   Genes: OCPOBL_10960

20. Aldehyde:NAD+ oxidoreductase, EC 1.2.1.3, 1.1.1.70
   H2O + NAD + Perillaldehyde ⇌ 2 H+ + NADH + Perillic acid  (cytosol)
   Genes: OCPOBL_10960

21. 1-octanal dehydrogenase (NAD+), EC 1.2.1.3, 1.1.1.70
   H2O + NAD + octanal ⇌ 2 H+ + NADH + octanoate  (cytosol)
   Genes: OCPOBL_10960

22. aldehyde dehydrogenase, putative / antiquitin, putative, EC 1.2.1.3, 1.1.1.70
   H2O + NADP + Acetaldehyde → 2 H+ + NADPH + Acetate  (cytosol)
   Genes: OCPOBL_10960

23. 3-Butyn-1-al:NAD+ oxidoreductase, EC 1.2.1.3, 1.1.1.70
   H2O + NAD + 3-Butyn-1-al ⇌ 2 H+ + NADH + 3-Butynoate  (cytosol)
   Genes: OCPOBL_10960

24. ALDEHYDE DEHYDROGENASE, EC 1.2.1.3, 1.1.1.70
   H2O + NAD + 2-Oxopropanal → Pyruvate + 2 H+ + NADH  (cytosol)
   Genes: OCPOBL_10960

Subsystem: ethanol degradation III